Lahtvee2016 - Automatically generated model for S. cerevisiae - temp33_2 (BioModels MODEL1511100023): Sphingoglycolipid metabolism
Organism: Saccharomyces cerevisiae
20 reactions.

- H2O + phosphatidylcholines → choline phosphate + diglycerides in the cytosol. Inositol phosphosphingolipids phospholipase C (EC 3.1.4.-), no gene assigned.
- diglycerides + inositol-phosphoryl-D-ceramide → 1-phosphatidyl-1D-myo-inositols + D-ceramide in the cytosol. Inositol phosphosphingolipids phospholipase C (EC 3.1.4.-), no gene assigned.
- 1-phosphatidyl-1D-myo-inositols + D-ceramide → diglycerides + inositol-phosphoryl-D-ceramide in the cytosol. Aureobasidin A resistance protein, no gene assigned.
- GDP-mannose + inositol-phosphoryl-D-ceramide → mannose-inositol-P-D-ceramide in the cytosol. Mannosyl phosphorylinositol ceramide synthase regulatory protein CSG2, no gene assigned.
- 1-phosphatidyl-1D-myo-inositols + mannose-inositol-P-D-ceramide → inositol-mannose-P-inositol-P-D-ceramide in the cytosol. Inositolphosphotransferase 1 (EC 2.-.-.-), no gene assigned.
- H2O + inositol-phosphoryl-D-ceramide → 1D-myo-inositol 3-phosphate + D-ceramide in the cytosol. Inositol phosphosphingolipids phospholipase C (EC 3.1.4.-), no gene assigned.
- 1-phosphatidyl-1D-myo-inositols + P-ceramide → diglycerides + inositol-phosphoryl-P-ceramide in the cytosol. Aureobasidin A resistance protein, no gene assigned.
- GDP-mannose + inositol-phosphoryl-P-ceramide → mannose-inositol-P-P-ceramide in the cytosol. Mannosyl phosphorylinositol ceramide synthase regulatory protein CSG2, no gene assigned.
- 1-phosphatidyl-1D-myo-inositols + mannose-inositol-P-P-ceramide → inositol-mannose-P-inositol-P-P-ceramide in the cytosol. Inositolphosphotransferase 1 (EC 2.-.-.-), no gene assigned.
- H2O + inositol-phosphoryl-P-ceramide → 1D-myo-inositol 3-phosphate + P-ceramide in the cytosol. Inositol phosphosphingolipids phospholipase C (EC 3.1.4.-), no gene assigned.
- NADH + O2 + P-ceramide → NADP(+) + D-ceramide in the cytosol. Inositolphosphorylceramide-B C-26 hydroxylase (EC 1.-.-.-), no gene assigned.
- palmitoyl-CoA + L-serine → 3-dehydrosphinganine + coenzyme A + CO2 in the cytosol. Serine palmitoyltransferase 1 (EC 2.3.1.50), no gene assigned.
- 3-dehydrosphinganine + NADPH → sphinganine + NADP(+) in the cytosol. 3-ketodihydrosphingosine reductase TSC10 (EC 1.1.1.102), no gene assigned.
- sphinganine + C26-CoA → coenzyme A + D-ceramide in the cytosol. Sphingosine N-acyltransferase LAC1 (EC 2.3.1.24), no gene assigned.
- ATP + sphinganine → ADP + sphinganine 1-phosphate in the cytosol. Sphingoid long chain base kinase 4 (EC 2.7.1.91), no gene assigned.
- sphinganine 1-phosphate + H2O → sphinganine + phosphate in the cytosol. Sphingosine-1-phosphate phosphatase 1 (EC 3.1.3.-), no gene assigned.
- sphinganine + NADPH + O2 → phytosphingosine + NADP(+) + H2O in the cytosol. Sphingolipid C4-hydroxylase SUR2 (EC 1.-.-.-), no gene assigned.
- phytosphingosine + C26-CoA → coenzyme A + P-ceramide in the cytosol. Sphingosine N-acyltransferase LAC1 (EC 2.3.1.24), no gene assigned.
- ATP + phytosphingosine → ADP + phytosphingosine 1-phosphate in the cytosol. Sphingoid long chain base kinase 4 (EC 2.7.1.91), no gene assigned.
- phytosphingosine 1-phosphate + H2O → phytosphingosine + phosphate in the cytosol. Sphingosine-1-phosphate phosphatase 1 (EC 3.1.3.-), no gene assigned.